# Cardiolipin Biosynthesis CL(i-14:0/i-14:0/21:0/a-25:0) (PW402196)

Organism: Homo sapiens
Category: Metabolic

## Summary
Cardiolipin (CL) is an important component of the inner mitochondrial membrane where it constitutes about 20% of the total lipid composition. It is essential for the optimal function of numerous enzymes that are involved in mitochondrial energy metabolism (Wikipedia). Cardiolipin biosynthesis occurs mainly in the mitochondria, but there also exists an alternative synthesis route for CDP-diacylglycerol that takes place in the endoplasmic reticulum. This second route may supplement this pathway. All membrane-localized enzymes are coloured dark green in the image. First, dihydroxyacetone phosphate (or glycerone phosphate) from glycolysis is used by the cytosolic enzyme glycerol-3-phosphate dehydrogenase [NAD(+)] to synthesize sn-glycerol 3-phosphate. Second, the mitochondrial outer membrane enzyme glycerol-3-phosphate acyltransferase esterifies an acyl-group to the sn-1 position of sn-glycerol 3-phosphate to form 1-acyl-sn-glycerol 3-phosphate (lysophosphatidic acid or LPA). Third, the enzyme 1-acyl-sn-glycerol-3-phosphate acyltransferase converts LPA into phosphatidic acid (PA or 1,2-diacyl-sn-glycerol 3-phosphate) by esterifying an acyl-group to the sn-2 position of the glycerol backbone. PA is then transferred to the inner mitochondrial membrane to continue cardiolipin synthesis. Fourth, magnesium-dependent phosphatidate cytidylyltransferase catalyzes the conversion of PA into CDP-diacylglycerol. Fifth, CDP-diacylglycerol--glycerol-3-phosphate 3-phosphatidyltransferase synthesizes phosphatidylglycerophosphate (PGP). Sixth, phosphatidylglycerophosphatase and protein-tyrosine phosphatase dephosphorylates PGP to form phosphatidylglycerol (PG). Last, cardiolipin synthase catalyzes the synthesis of cardiolipin by transferring a phosphatidyl group from a second CDP-diacylglycerol to PG. It requires a divalent metal cation cofactor.

## Reactions among these elements
1. Dihydroxyacetone phosphate + NADH => Glycerol 3-phosphate + NAD; enzyme: Glycerol-3-phosphate dehydrogenase [NAD(+)], cytoplasmic (GPD1)
2. Isotetradecanoyl-CoA + Glycerol 3-phosphate => Coenzyme A + LysoPA(i-14:0/0:0); enzyme: Glycerol-3-phosphate acyltransferase (GPAM)
3. LysoPA(i-14:0/0:0) + Isotetradecanoyl-CoA => PA(i-14:0/i-14:0) + Coenzyme A; enzyme: 1-Acyl-sn-glycerol-3-phosphate acyltransferase epsilon (AGPAT5)
4. Cytidine triphosphate + PA(i-14:0/i-14:0) => Pyrophosphate + CDP-DG(i-14:0/i-14:0); enzyme: Phosphatidate cytidylyltransferase 2 (CDS2)
5. CDP-DG(i-14:0/i-14:0) + Glycerol 3-phosphate => PGP(i-14:0/i-14:0) + Cytidine monophosphate; enzyme: CDP-diacylglycerol--glycerol-3-phosphate 3-phosphatidyltransferase, mitochondrial (PGS1)

## Proteins
Glycerol-3-phosphate dehydrogenase [NAD(+)], cytoplasmic (GPD1, P21695); 1-Acyl-sn-glycerol-3-phosphate acyltransferase epsilon (AGPAT5, Q9NUQ2); Phosphatidate cytidylyltransferase 2 (CDS2, O95674); CDP-diacylglycerol--glycerol-3-phosphate 3-phosphatidyltransferase, mitochondrial (PGS1, Q32NB8); Phosphatidylglycerophosphatase and protein-tyrosine phosphatase 1 (PTPMT1, Q8WUK0); Cardiolipin synthase (CRLS1, Q9UJA2); Glycerol-3-phosphate acyltransferase

## Genes in the diagram
GPAM

## Metabolites
CDP-DG(i-14:0/i-14:0); Coenzyme A; Cytidine monophosphate; Cytidine triphosphate; Dihydroxyacetone phosphate; Glycerol 3-phosphate; Hydrogen Ion; Isotetradecanoyl-CoA; LysoPA(i-14:0/0:0); NAD; NADH; PA(i-14:0/i-14:0); PG(16:0/16:0); PGP(i-14:0/i-14:0); Phosphate; Pyrophosphate; Water

## References
PMID 16678169, PMID 21173190, PMID 22409430, PMID 16460752